Phosphatidylcholine Biosynthesis PC(14:0/22:5(7Z,10Z,13Z,16Z,19Z)) (SMP0080455, PW081471)

Organism: Bos taurus
Category: Metabolite Pathway / Metabolic
Propagated by homology from SMP0014241

Description:
Phosphatidylcholines (PC) are a class of phospholipids that incorporate a phosphocholine headgroup into a diacylglycerol backbone. They are the most abundant phospholipid in eukaryotic cell membranes and has both structural and signalling roles. In eukaryotes, there exist two phosphatidylcholine biosynthesis pathways: the Kennedy pathway and the methylation pathway. The Kennedy pathway begins with the direct phosphorylation of free choline into phosphocholine followed by conversion into CDP-choline and subsequently phosphatidylcholine. It is the major synthesis route in animals. The methylation pathway involves the 3 successive methylations of phosphatidylethanolamine to form phosphatidylcholine. The first reaction of the Kennedy pathway involves the cytosol-localized enzyme choline/ethanolamine kinase catalyzing the conversion of choline into phosphocholine. Second, choline-phosphate cytidylyltransferase, localized to the endoplasmic reticulum membrane, catalyzes the conversion of phosphocholine to CDP-choline. Last, choline/ethanolaminephosphotransferase catalyzes phosphatidylcholine biosynthesis from CDP-choline. It requires either magnesium or manganese ions as cofactors. A parallel Kennedy pathway forms phosphatidylethanolamine from ethanolamine - the only difference being a different enzyme, ethanolamine-phosphate cytidylyltransferase, catalyzing the second step. Phosphatidylethanolamine is also synthesized from phosphatidylserine in the mitochondrial membrane by phosphatidylserine decarboxylase. Phosphatidylethanolamine funnels into the methylation pathway in which phosphatidylethanolamine N-methyltransferase (PEMT) then catalyzes three sequential N-methylation steps to convert phosphatidylethanolamine to phosphatidylcholine. PEMT uses S-adenosyl-L-methionine as a methyl donor.

Reactions and transport:
1. Ethanolamine + Adenosine triphosphate => Adenosine diphosphate + Hydrogen Ion + O-Phosphoethanolamine; enzyme: Choline kinase alpha (CHKA); EC 2.7.1.82
2. Cytidine triphosphate + O-Phosphoethanolamine => CDP-Ethanolamine + Pyrophosphate; enzyme: Ethanolamine-phosphate cytidylyltransferase (PCYT2); EC 2.7.7.14
3. CDP-Ethanolamine + DG(14:0/22:5(7Z,10Z,13Z,16Z,19Z)/0:0) => Cytidine monophosphate + PE(14:0/22:5(7Z,10Z,13Z,16Z,19Z)); enzyme: Ethanolaminephosphotransferase 1 (SELENOI)
4. Transport: PE(14:0/22:5(7Z,10Z,13Z,16Z,19Z)) [Mitochondrial Inner Membrane] => PE(14:0/22:5(7Z,10Z,13Z,16Z,19Z)) [Mitochondrial membrane]
5. Transport: PE(14:0/22:5(7Z,10Z,13Z,16Z,19Z)) [Endoplasmic Reticulum Membrane] => PE(14:0/22:5(7Z,10Z,13Z,16Z,19Z)) [Mitochondrial membrane]
6. PE(14:0/22:5(7Z,10Z,13Z,16Z,19Z)) + S-Adenosylmethionine => S-Adenosylhomocysteine + PE-NMe(14:0/22:5(7Z,10Z,13Z,16Z,19Z)); enzyme: Phosphatidylethanolamine N-methyltransferase (PEMT)
7. PE-NMe(14:0/22:5(7Z,10Z,13Z,16Z,19Z)) + S-Adenosylmethionine => S-Adenosylhomocysteine + PE-NMe2(14:0/22:5(7Z,10Z,13Z,16Z,19Z)); enzyme: Phosphatidylethanolamine N-methyltransferase (PEMT); EC 2.1.1.71
8. PE-NMe2(14:0/22:5(7Z,10Z,13Z,16Z,19Z)) + S-Adenosylmethionine => S-Adenosylhomocysteine + PC(14:0/22:5(7Z,10Z,13Z,16Z,19Z)); enzyme: Phosphatidylethanolamine N-methyltransferase (PEMT); EC 2.1.1.71
9. Transport: PC(14:0/22:5(7Z,10Z,13Z,16Z,19Z)) [Endoplasmic Reticulum Membrane] => PC(14:0/22:5(7Z,10Z,13Z,16Z,19Z)) [Mitochondrial membrane]
10. Choline + Adenosine triphosphate => Adenosine diphosphate + Phosphorylcholine; enzyme: Choline kinase alpha (CHKA)
11. Cytidine triphosphate + Phosphorylcholine => CDP-Choline + Pyrophosphate; enzyme: Ethanolamine-phosphate cytidylyltransferase (PCYT2); EC 2.7.7.15
12. CDP-Choline + DG(14:0/22:5(7Z,10Z,13Z,16Z,19Z)/0:0) => Cytidine monophosphate + Hydrogen Ion + PC(14:0/22:5(7Z,10Z,13Z,16Z,19Z)); enzyme: Ethanolaminephosphotransferase 1 (SELENOI)
13. PS(14:0/22:5(7Z,10Z,13Z,16Z,19Z)) => PE(14:0/22:5(7Z,10Z,13Z,16Z,19Z)) + Carbon dioxide; enzyme: Phosphatidylserine decarboxylase proenzyme, mitochondrial (PISD)

Proteins:
Phosphatidylethanolamine N-methyltransferase (PEMT, Q7YRH6); Phosphatidylserine decarboxylase proenzyme, mitochondrial (PISD, Q58DH2); Ethanolamine-phosphate cytidylyltransferase (PCYT2, Q5EA75); Choline kinase alpha (CHKA, F1MI39); Ethanolaminephosphotransferase 1 (SELENOI, Q17QM4)

Metabolites:
Adenosine diphosphate; Adenosine triphosphate; CDP-Choline; CDP-Ethanolamine; Carbon dioxide; Choline; Cytidine monophosphate; Cytidine triphosphate; DG(14:0/22:5(7Z,10Z,13Z,16Z,19Z)/0:0); Ethanolamine; Hydrogen Ion; O-Phosphoethanolamine; PC(14:0/22:5(7Z,10Z,13Z,16Z,19Z)); PE(14:0/22:5(7Z,10Z,13Z,16Z,19Z)); PE-NMe(14:0/22:5(7Z,10Z,13Z,16Z,19Z)); PE-NMe2(14:0/22:5(7Z,10Z,13Z,16Z,19Z)); PS(14:0/22:5(7Z,10Z,13Z,16Z,19Z)); Phosphorylcholine; Pyrophosphate; S-Adenosylhomocysteine; S-Adenosylmethionine

References:
PMID 16305752, PMID 19393038, PMID 6859873